A KEGG organism pathway
Organism: Treponema pallidum subsp. pertenue CDC2 (Prokaryotes > Bacteria > Spirochaetota > Treponema)
Projected from a reference pathway through KEGG orthologs, so not all of it need apply to this organism.

## Genes
nth (TPECDC2_0775): DNA-(apurinic or apyrimidinic site) lyase [K10773; EC 3.2.2.-, 4.2.99.18]
mutY (TPECDC2_0343): putative A/G-specific adenine glycosylase [K03575; EC 3.2.2.31]
udg (TPECDC2_0229): uracil DNA glycosylase [K21929; EC 3.2.2.27]
xthA (TPECDC2_0125): exodeoxyribonuclease III [K01142; EC 3.1.11.2]
recJ (TPECDC2_0704): single-stranded-DNA-specific exonuclease [K07462; EC 3.1.-.-]
lig (TPECDC2_0634): DNA ligase (NAD(+)) [K01972; EC 6.5.1.2]

The pathway described above: Base excision repair - Treponema pallidum subsp. pertenue CDC2
KEGG pathway tpc03410
Class: Genetic Information Processing > Replication and repair

Base excision repair (BER) is the predominant DNA damage repair pathway for the processing of small base lesions, derived from oxidation and alkylation damages. BER is normally defined as DNA repair initiated by lesion-specific DNA glycosylases and completed by either of the two sub-pathways: short-patch BER where only one nucleotide is replaced and long-patch BER where 2-13 nucleotides are replaced. Each sub-pathway of BER relies on the formation of protein complexes that assemble at the site of the DNA lesion and facilitate repair in a coordinated fashion. This process of complex formation appears to provide an increase in specificity and efficiency to the BER pathway, thereby facilitating the maintenance of genome integrity by preventing the accumulation of highly toxic repair intermediates.
